Chorismate Biosynthesis (PW411172)

Organism: Mitsuokella jalaludinii DSM 13811
Category: Metabolic
Propagated by homology from PW000816

Description:
Chorismate is an intermediate in tyrosine, phenylalanine and tryptophan synthesis and a precursor for folic acid, ubiquinone, enterochelin and menaquinone. Three enzymes catalyze the first step in chorismate biosynthesis. Synthesis may be reduced by feedback inhibition of tyrosine, phenylalanine and tryptophan to the enzymes. The biosynthesis of chorismate starts with D-Erythrose-4-phosphate getting transformed into 3-deoxy-D-arabino-heptulosonate-7-phosphate through a phospho-2-dehydro-3-deoxyheptonate aldolase. This is followed by a 3-dehydroquinate synthase converting the 3-deoxy-D-arabino-heptulosonate-7-phosphate into a 3-dehydroquinate which in turn is conveted to 3-dehydroshikimate through a 3-dehydroquinate dehydratase. At this point 3-dehydroshikimate can be turned into Shikimic acid through 2 different reactions involving Quinate/shikimate dehydrogenase and shikimate dehydrogenase 2. Shikimic acid is phosphorylated by Shikimate kinase 2 into shikimate 3-phosphate. Shikimate 3- phophate and a phosphoenolpyruvic acid are then joined through a 3-phosphoshikimate 1-carboxyvinyltransferase to produce a 5-enoylpyruvyl-shikimate 3-phosphate while releasing a phosphate. This in turn produces our final product Chorismate through a chorismate synthase.